Mada85 (Talon-Jost/SynCom), a genome-scale metabolic model of an organism or community that the file does not name: subsystems with one or two reactions (part 5 of 5)

proline to cytochrome bo oxidase electron transfer
- 2 H+ + NADH + 4-Hydroxy-L-glutamate ⇌ H2O + NAD + L-4-Hydroxyglutamatesemialdehyde in the cytosol. L-erythro-4-Hydroxyglutamate:NAD+ oxidoreductase (EC 1.2.1.88, 1.5.1.12), encoded by gnl_DSMZ_unitig_0_quiver_consensus_950074_948815.

(5R)-carbapenem carboxylate biosynthesis
- 2 H+ + NADH + 4-Hydroxy-L-glutamate ⇌ H2O + NAD + L-4-Hydroxyglutamatesemialdehyde in the cytosol. L-erythro-4-Hydroxyglutamate:NAD+ oxidoreductase (EC 1.2.1.88, 1.5.1.12), encoded by gnl_DSMZ_unitig_0_quiver_consensus_950074_948815.

cyclohexanol degradation
- H2O + NADP + 6-Oxohexanoate ⇌ 2 H+ + NADPH + Adipate in the cytosol. 6-Oxohexanoate:NADP oxidoreductase (EC 1.2.1.4), encoded by gnl_DSMZ_unitig_0_quiver_consensus_1029169_1030602 or gnl_DSMZ_unitig_0_quiver_consensus_1041464_1042942 or gnl_DSMZ_unitig_0_quiver_consensus_1611197_1609722 or gnl_DSMZ_unitig_0_quiver_consensus_2972428_2973930 or gnl_DSMZ_unitig_0_quiver_consensus_3159363_3157924.

nylon-6 oligomer degradation
- H2O + NADP + 6-Oxohexanoate ⇌ 2 H+ + NADPH + Adipate in the cytosol. 6-Oxohexanoate:NADP oxidoreductase (EC 1.2.1.4), encoded by gnl_DSMZ_unitig_0_quiver_consensus_1029169_1030602 or gnl_DSMZ_unitig_0_quiver_consensus_1041464_1042942 or gnl_DSMZ_unitig_0_quiver_consensus_1611197_1609722 or gnl_DSMZ_unitig_0_quiver_consensus_2972428_2973930 or gnl_DSMZ_unitig_0_quiver_consensus_3159363_3157924.

4-toluenesulfonate degradation I
- NAD + 4-Sulfobenzyl alcohol ⇌ H+ + NADH + 4-Sulfobenzaldehyde in the cytosol. 4-(hydroxymethyl)benzenesulfonate:NAD+ oxidoreductase (EC 1.1.1.257), encoded by gnl_DSMZ_unitig_0_quiver_consensus_1029169_1030584 or gnl_DSMZ_unitig_0_quiver_consensus_1041464_1042942 or gnl_DSMZ_unitig_0_quiver_consensus_3159363_3157924.
- H2O + NAD + 4-Sulfobenzaldehyde ⇌ 2 H+ + NADH + 4-Sulfobenzoate in the cytosol. 4-formylbenzenesulfonate:NAD+ oxidoreductase (EC 1.2.1.62), encoded by gnl_DSMZ_unitig_0_quiver_consensus_1029169_1030584 or gnl_DSMZ_unitig_0_quiver_consensus_1041464_1042942 or gnl_DSMZ_unitig_0_quiver_consensus_3159363_3157924.

formaldehyde oxidation III (mycothiol-dependent)
- NAD + Formaldehyde + Mycothiol ⇌ H+ + NADH + S-Formylmycothiol in the cytosol. formaldehyde:NAD+ oxidoreductase (mycothiol-formylating) (EC 1.1.1.306, 1.2.1.66), encoded by gnl_DSMZ_unitig_0_quiver_consensus_316621_317700.
- NAD + (1S,2R,3R,4S,5S,6R)-2,3,4,5,6-pentahydroxycyclohexyl 2-{[N-acetyl-S-(hydroxymethyl)-L-cysteinyl]amino}-2-deoxy-alpha-D-glucopyranoside ⇌ H+ + NADH + S-Formylmycothiol in the cytosol. S-(hydroxymethyl)mycothiol:NAD+ oxidoreductase (EC 1.1.1.306, 1.2.1.66), encoded by gnl_DSMZ_unitig_0_quiver_consensus_316621_317700.

formaldehyde oxidation V (bacillithiol-dependent)
- NAD + Formaldehyde + Mycothiol ⇌ H+ + NADH + S-Formylmycothiol in the cytosol. formaldehyde:NAD+ oxidoreductase (mycothiol-formylating) (EC 1.1.1.306, 1.2.1.66), encoded by gnl_DSMZ_unitig_0_quiver_consensus_316621_317700.
- NAD + (1S,2R,3R,4S,5S,6R)-2,3,4,5,6-pentahydroxycyclohexyl 2-{[N-acetyl-S-(hydroxymethyl)-L-cysteinyl]amino}-2-deoxy-alpha-D-glucopyranoside ⇌ H+ + NADH + S-Formylmycothiol in the cytosol. S-(hydroxymethyl)mycothiol:NAD+ oxidoreductase (EC 1.1.1.306, 1.2.1.66), encoded by gnl_DSMZ_unitig_0_quiver_consensus_316621_317700.

carbazole degradation
- H+ + O2 + NADH + Carbazole → NAD + 2'-Aminobiphenyl-2,3-diol in the cytosol. 9H-carbazole,NADH:oxygen oxidoreductase (2,3-hydroxylating) (EC 1.14.12.22), encoded by gnl_DSMZ_unitig_0_quiver_consensus_429726_428581.

4-aminobenzoate biosynthesis II
- ADC → H+ + Pyruvate + ABEE in the cytosol. 4-amino-4-deoxychorismate pyruvate-lyase (EC 4.1.3.38), encoded by gnl_DSMZ_unitig_0_quiver_consensus_1484368_1485201.

trimethylamine degradation
- O2 + NADH + (CH3)3N → H2O + NAD + (CH3)3NO in the cytosol. N,N,N-trimethylamine,NADPH:oxygen oxidoreductase (N-oxide-forming) (EC 1.14.13.8, 1.13.12.11), encoded by gnl_DSMZ_unitig_0_quiver_consensus_1993539_1994741.

PWY-8292
- O2 + NADH + (CH3)3N → H2O + NAD + (CH3)3NO in the cytosol. N,N,N-trimethylamine,NADPH:oxygen oxidoreductase (N-oxide-forming) (EC 1.14.13.8, 1.13.12.11), encoded by gnl_DSMZ_unitig_0_quiver_consensus_1993539_1994741.

sulfoacetaldehyde degradation I
- Phosphate + Sulfoacetaldehyde → Sulfite + Acetylphosphate in the cytosol. acetyl-phosphate:sulfite S-acetyltransferase (acyl-phosphate hydrolysing, 2-oxoethyl-forming) (EC 2.3.3.15, 4.4.1.12), encoded by gnl_DSMZ_unitig_0_quiver_consensus_932292_934139.

sulfolactate degradation II
- Phosphate + Sulfoacetaldehyde → Sulfite + Acetylphosphate in the cytosol. acetyl-phosphate:sulfite S-acetyltransferase (acyl-phosphate hydrolysing, 2-oxoethyl-forming) (EC 2.3.3.15, 4.4.1.12), encoded by gnl_DSMZ_unitig_0_quiver_consensus_932292_934139.

taurine degradation I
- Pyruvate + Taurine ⇌ L-Alanine + Sulfoacetaldehyde in the cytosol. taurine:pyruvate aminotransferase (EC 2.6.1.77), encoded by gnl_DSMZ_unitig_0_quiver_consensus_1028478_1027147.

vanillin and vanillate degradation I
- H2O + NAD + Vanillin → 2 H+ + NADH + Vanillate in the cytosol. vanillin:NAD oxidoreductase (EC 1.2.1.67), encoded by gnl_DSMZ_unitig_0_quiver_consensus_1029169_1030584 or gnl_DSMZ_unitig_0_quiver_consensus_1041506_1042924 or gnl_DSMZ_unitig_0_quiver_consensus_2522823_2521333 or gnl_DSMZ_unitig_0_quiver_consensus_2972428_2973930 or gnl_DSMZ_unitig_0_quiver_consensus_3159363_3157924.
- H2O + NAD + Protocatechualdehyde ⇌ H+ + NADH + Protocatechuate in the cytosol. Vanillin: NAD oxidoreductase (34dhbald) (EC 1.2.1.67), encoded by gnl_DSMZ_unitig_0_quiver_consensus_1029169_1030584 or gnl_DSMZ_unitig_0_quiver_consensus_1041506_1042924 or gnl_DSMZ_unitig_0_quiver_consensus_2522823_2521333 or gnl_DSMZ_unitig_0_quiver_consensus_2972428_2973930 or gnl_DSMZ_unitig_0_quiver_consensus_3159363_3157924.

vanillin and vanillate degradation II
- H2O + NAD + Vanillin → 2 H+ + NADH + Vanillate in the cytosol. vanillin:NAD oxidoreductase (EC 1.2.1.67), encoded by gnl_DSMZ_unitig_0_quiver_consensus_1029169_1030584 or gnl_DSMZ_unitig_0_quiver_consensus_1041506_1042924 or gnl_DSMZ_unitig_0_quiver_consensus_2522823_2521333 or gnl_DSMZ_unitig_0_quiver_consensus_2972428_2973930 or gnl_DSMZ_unitig_0_quiver_consensus_3159363_3157924.
- H2O + NAD + Protocatechualdehyde ⇌ H+ + NADH + Protocatechuate in the cytosol. Vanillin: NAD oxidoreductase (34dhbald) (EC 1.2.1.67), encoded by gnl_DSMZ_unitig_0_quiver_consensus_1029169_1030584 or gnl_DSMZ_unitig_0_quiver_consensus_1041506_1042924 or gnl_DSMZ_unitig_0_quiver_consensus_2522823_2521333 or gnl_DSMZ_unitig_0_quiver_consensus_2972428_2973930 or gnl_DSMZ_unitig_0_quiver_consensus_3159363_3157924.

mycothiol oxidation
- NAD + 2 Mycothiol ⇌ H+ + NADH + Mycothione in the cytosol. mycothiol:NAD+ oxidoreductase (EC 1.8.1.15), encoded by gnl_DSMZ_unitig_0_quiver_consensus_2336007_2334643.
- NADP + 2 Mycothiol ⇌ H+ + NADPH + Mycothione in the cytosol. mycothiol:NADP+ oxidoreductase (EC 1.8.1.15), encoded by gnl_DSMZ_unitig_0_quiver_consensus_2336007_2334643.

arsenite methylation (bacterial)
- S-Adenosyl-L-methionine + Arsenite ⇌ H+ + S-Adenosyl-homocysteine + Methylarsonate in the cytosol. S-adenosyl-L-methionine:arsenite As-methyltransferase (EC 2.1.1.137, 2.1.1.138), encoded by gnl_DSMZ_unitig_0_quiver_consensus_2951973_2952689.
- S-Adenosyl-L-methionine + Methylarsonite ⇌ 2 H+ + S-Adenosyl-homocysteine + Cacodylate in the cytosol. S-adenosyl-L-methionine:methylarsonite As-methyltransferase (EC 2.1.1.137, 2.1.1.138), encoded by gnl_DSMZ_unitig_0_quiver_consensus_2951973_2952689.

pyoverdine I biosynthesis
- L-Glutamate + L-Aspartate4-semialdehyde ⇌ 2-Oxoglutarate + L-2,4-Diaminobutyrate in the cytosol. L-2,4-diaminobutyrate:2-oxoglutarate 4-aminotransferase (EC 2.6.1.76), encoded by gnl_DSMZ_unitig_0_quiver_consensus_1575826_1574579.

rhizobactin 1021 biosynthesis
- L-Glutamate + L-Aspartate4-semialdehyde ⇌ 2-Oxoglutarate + L-2,4-Diaminobutyrate in the cytosol. L-2,4-diaminobutyrate:2-oxoglutarate 4-aminotransferase (EC 2.6.1.76), encoded by gnl_DSMZ_unitig_0_quiver_consensus_1575826_1574579.
- H+ + L-2,4-Diaminobutyrate → CO2 + 1,3-Propanediamine in the cytosol. L-2,4-diaminobutanoate carboxy-lyase (EC 4.1.1.86), encoded by gnl_DSMZ_unitig_0_quiver_consensus_129253_127829.

ectoine degradation
- L-Glutamate + L-Aspartate4-semialdehyde ⇌ 2-Oxoglutarate + L-2,4-Diaminobutyrate in the cytosol. L-2,4-diaminobutyrate:2-oxoglutarate 4-aminotransferase (EC 2.6.1.76), encoded by gnl_DSMZ_unitig_0_quiver_consensus_1575826_1574579.

baumannoferrin biosynthesis
- L-Glutamate + L-Aspartate4-semialdehyde ⇌ 2-Oxoglutarate + L-2,4-Diaminobutyrate in the cytosol. L-2,4-diaminobutyrate:2-oxoglutarate 4-aminotransferase (EC 2.6.1.76), encoded by gnl_DSMZ_unitig_0_quiver_consensus_1575826_1574579.
- H+ + L-2,4-Diaminobutyrate → CO2 + 1,3-Propanediamine in the cytosol. L-2,4-diaminobutanoate carboxy-lyase (EC 4.1.1.86), encoded by gnl_DSMZ_unitig_0_quiver_consensus_129253_127829.

sulfoacetaldehyde degradation II
- H2O + NAD + Sulfoacetaldehyde ⇌ 2 H+ + NADH + Sulfoacetate in the cytosol. sulfoacetaldehyde:NAD+ oxidoreductase (EC 1.2.1.73), encoded by gnl_DSMZ_unitig_0_quiver_consensus_3159363_3157924.

vitamin E biosynthesis (tocotrienols)
- S-Adenosyl-L-methionine + gamma-Tocopherol → H+ + S-Adenosyl-homocysteine + Vitamin E in the cytosol. S-adenosyl-L-methionine:gamma-tocopherol 5-O-methyltransferase (EC 2.1.1.95), encoded by gnl_DSMZ_unitig_0_quiver_consensus_1239750_1240892.
- S-Adenosyl-L-methionine + delta-Tocopherol → H+ + S-Adenosyl-homocysteine + beta-Tocopherol in the cytosol. S-adenosyl-L-methionine:delta-tocopherol 5-O-methyltransferase (EC 2.1.1.95), encoded by gnl_DSMZ_unitig_0_quiver_consensus_1239750_1240892.

nonaprenyl diphosphate biosynthesis I
- Isopentenyldiphosphate + Farnesylfarnesylgeraniol → PPi + H+ + Solanesyl diphosphate in the cytosol. (E)-octaprenyl-diphosphate:isopentenyl-diphosphate octaprenyltranstransferase (EC 2.5.1.85), encoded by gnl_DSMZ_unitig_0_quiver_consensus_472378_473292.

nonaprenyl diphosphate biosynthesis II
- Isopentenyldiphosphate + Farnesylfarnesylgeraniol → PPi + H+ + Solanesyl diphosphate in the cytosol. (E)-octaprenyl-diphosphate:isopentenyl-diphosphate octaprenyltranstransferase (EC 2.5.1.85), encoded by gnl_DSMZ_unitig_0_quiver_consensus_472378_473292.
- 5 Isopentenyldiphosphate + Geranylgeranyl diphosphate → 5 PPi + 5 H+ + Solanesyl diphosphate in the cytosol. geranylgeranyl-diphosphate:isopentenyl-diphosphate transtransferase (adding 5 isopentenyl units) (EC 2.5.1.85), encoded by gnl_DSMZ_unitig_0_quiver_consensus_472378_473292.

senecionine N-oxide biosynthesis
- H+ + O2 + NADPH + Senecionine ⇌ H2O + NADP + Senecionine N-oxide in the cytosol. senecionine,NADPH:oxygen oxidoreductase (N-oxide-forming) (EC 1.14.13.101), encoded by gnl_DSMZ_unitig_0_quiver_consensus_314947_313967.

pyridoxal 5'-phosphate biosynthesis II
- L-Glutamine + Glyceraldehyde3-phosphate + D-Ribulose5-phosphate → 3 H2O + Phosphate + H+ + L-Glutamate + Pyridoxal phosphate in the cytosol. Pyridoxal 5-phosphate synthase (EC 4.3.3.6), encoded by gnl_DSMZ_unitig_0_quiver_consensus_1518889_1519752 and gnl_DSMZ_unitig_0_quiver_consensus_1519761_1520339.

candicidin biosynthesis
- Acetyl-CoA + carboxybiotin → Malonyl-CoA + BIOT in the cytosol. Acetyl-CoA carbon-dioxide ligase (EC 2.1.3.15), no gene assigned.
- Acetyl-CoA + Carboxybiotin-carboxyl-carrier protein → Malonyl-CoA + Holo-[carboxylase] in the cytosol. Acetyl-CoA:carbon-dioxide ligase (ADP-forming) (EC 2.1.3.15), no gene assigned.

fatty acid biosynthesis (plant mitochondria)
- Malonyl-CoA + ACP → CoA + Malonyl-acyl-carrierprotein- in the cytosol. Malonyl-CoA:[acyl-carrier-protein] S-malonyltransferase (EC 2.3.1.86), encoded by gnl_DSMZ_unitig_0_quiver_consensus_1211454_1209952 or gnl_DSMZ_unitig_0_quiver_consensus_1603439_1601883 or gnl_DSMZ_unitig_0_quiver_consensus_1949531_1950379 or gnl_DSMZ_unitig_0_quiver_consensus_230616_232151 or gnl_DSMZ_unitig_0_quiver_consensus_2468407_2469864 or gnl_DSMZ_unitig_0_quiver_consensus_3286444_3284924 or gnl_DSMZ_unitig_0_quiver_consensus_3290006_3288423 or gnl_DSMZ_unitig_0_quiver_consensus_516676_518130 or gnl_DSMZ_unitig_0_quiver_consensus_912853_911351.

mupirocin biosynthesis
- Malonyl-CoA + ACP → CoA + Malonyl-acyl-carrierprotein- in the cytosol. Malonyl-CoA:[acyl-carrier-protein] S-malonyltransferase (EC 2.3.1.86), encoded by gnl_DSMZ_unitig_0_quiver_consensus_1211454_1209952 or gnl_DSMZ_unitig_0_quiver_consensus_1603439_1601883 or gnl_DSMZ_unitig_0_quiver_consensus_1949531_1950379 or gnl_DSMZ_unitig_0_quiver_consensus_230616_232151 or gnl_DSMZ_unitig_0_quiver_consensus_2468407_2469864 or gnl_DSMZ_unitig_0_quiver_consensus_3286444_3284924 or gnl_DSMZ_unitig_0_quiver_consensus_3290006_3288423 or gnl_DSMZ_unitig_0_quiver_consensus_516676_518130 or gnl_DSMZ_unitig_0_quiver_consensus_912853_911351.

bryostatin biosynthesis
- Malonyl-CoA + ACP → CoA + Malonyl-acyl-carrierprotein- in the cytosol. Malonyl-CoA:[acyl-carrier-protein] S-malonyltransferase (EC 2.3.1.86), encoded by gnl_DSMZ_unitig_0_quiver_consensus_1211454_1209952 or gnl_DSMZ_unitig_0_quiver_consensus_1603439_1601883 or gnl_DSMZ_unitig_0_quiver_consensus_1949531_1950379 or gnl_DSMZ_unitig_0_quiver_consensus_230616_232151 or gnl_DSMZ_unitig_0_quiver_consensus_2468407_2469864 or gnl_DSMZ_unitig_0_quiver_consensus_3286444_3284924 or gnl_DSMZ_unitig_0_quiver_consensus_3290006_3288423 or gnl_DSMZ_unitig_0_quiver_consensus_516676_518130 or gnl_DSMZ_unitig_0_quiver_consensus_912853_911351.

pederin biosynthesis
- Malonyl-CoA + ACP → CoA + Malonyl-acyl-carrierprotein- in the cytosol. Malonyl-CoA:[acyl-carrier-protein] S-malonyltransferase (EC 2.3.1.86), encoded by gnl_DSMZ_unitig_0_quiver_consensus_1211454_1209952 or gnl_DSMZ_unitig_0_quiver_consensus_1603439_1601883 or gnl_DSMZ_unitig_0_quiver_consensus_1949531_1950379 or gnl_DSMZ_unitig_0_quiver_consensus_230616_232151 or gnl_DSMZ_unitig_0_quiver_consensus_2468407_2469864 or gnl_DSMZ_unitig_0_quiver_consensus_3286444_3284924 or gnl_DSMZ_unitig_0_quiver_consensus_3290006_3288423 or gnl_DSMZ_unitig_0_quiver_consensus_516676_518130 or gnl_DSMZ_unitig_0_quiver_consensus_912853_911351.

PWY-8438
- Malonyl-CoA + ACP → CoA + Malonyl-acyl-carrierprotein- in the cytosol. Malonyl-CoA:[acyl-carrier-protein] S-malonyltransferase (EC 2.3.1.86), encoded by gnl_DSMZ_unitig_0_quiver_consensus_1211454_1209952 or gnl_DSMZ_unitig_0_quiver_consensus_1603439_1601883 or gnl_DSMZ_unitig_0_quiver_consensus_1949531_1950379 or gnl_DSMZ_unitig_0_quiver_consensus_230616_232151 or gnl_DSMZ_unitig_0_quiver_consensus_2468407_2469864 or gnl_DSMZ_unitig_0_quiver_consensus_3286444_3284924 or gnl_DSMZ_unitig_0_quiver_consensus_3290006_3288423 or gnl_DSMZ_unitig_0_quiver_consensus_516676_518130 or gnl_DSMZ_unitig_0_quiver_consensus_912853_911351.

L-glutamate biosynthesis V
- 2 H+ + 2-Oxoglutarate + L-Glutamine + 2 Reducedferredoxin → 2 L-Glutamate + 2 Oxidizedferredoxin in the cytosol. L-Glutamate:ferredoxin oxidoreductase (transaminating) (EC 1.4.7.1), encoded by gnl_DSMZ_unitig_0_quiver_consensus_1806345_1801843.

2-oxobutanoate degradation II
- H2O + Acyl-CoA → 2 H+ + CoA + Carboxylic acid in the cytosol. Acyl-CoA hydrolase (EC 3.1.2.20), encoded by gnl_DSMZ_unitig_0_quiver_consensus_2187300_2188085.

palmitoleate biosynthesis IV (fungi and animals)
- H2O + Acyl-CoA → 2 H+ + CoA + Carboxylic acid in the cytosol. Acyl-CoA hydrolase (EC 3.1.2.20), encoded by gnl_DSMZ_unitig_0_quiver_consensus_2187300_2188085.
- 2 H+ + O2 + strcoa + 2 Ferrocytochrome b5 → 2 H2O + Oleoyl-CoA + 2 Ferricytochrome b5 in the cytosol. MGDG specific palmitate delta-7 desaturase  [SP:A8J015_CHLRE] (EC 1.14.19.1), encoded by gnl_DSMZ_unitig_0_quiver_consensus_769267_770331.

acyl-CoA hydrolysis
- H2O + Acyl-CoA → 2 H+ + CoA + Carboxylic acid in the cytosol. Acyl-CoA hydrolase (EC 3.1.2.20), encoded by gnl_DSMZ_unitig_0_quiver_consensus_2187300_2188085.

nitrate reduction VI (assimilatory)
- 8 H+ + Nitrite + 6 Reducedferredoxin → 2 H2O + NH3 + 6 Oxidizedferredoxin in the cytosol. Ammonia:ferredoxin oxidoreductase (EC 1.7.7.1), encoded by gnl_DSMZ_unitig_0_quiver_consensus_1701905_1700283.

protein N-glycosylation initial phase (eukaryotic)
- GDP-mannose + Dolichyl phosphate ⇌ GDP + Dolichyl phosphate D-mannose in the cytosol. GDPmannose:dolichyl-phosphate O-beta-D-mannosyltransferase (EC 2.4.1.83), encoded by gnl_DSMZ_unitig_0_quiver_consensus_1641958_1641230.

protein N-glycosylation (Haloferax volcanii)
- GDP-mannose + Dolichyl phosphate ⇌ GDP + Dolichyl phosphate D-mannose in the cytosol. GDPmannose:dolichyl-phosphate O-beta-D-mannosyltransferase (EC 2.4.1.83), encoded by gnl_DSMZ_unitig_0_quiver_consensus_1641958_1641230.

photosynthesis light reactions
- H+ + NADP + 2 Reducedferredoxin → NADPH + 2 Oxidizedferredoxin in the cytosol. Ferredoxin:NADP+ oxidoreductase (EC 1.18.1.2, 1.6.7.1), encoded by gnl_DSMZ_unitig_0_quiver_consensus_429726_428581.

FD-NADH-OXIDO
- H+ + NAD + 2 Reduced rubredoxin ⇌ NADH + 2 Oxidized rubredoxin in the cytosol. Rubredoxin:NAD+ oxidoreductase (EC 1.18.1.3), encoded by gnl_DSMZ_unitig_0_quiver_consensus_429726_428581.
- H+ + NAD + 2 Reducedferredoxin → NADH + 2 Oxidizedferredoxin in the cytosol. Ferredoxin:NAD oxidoreductase (EC 1.18.1.3), encoded by gnl_DSMZ_unitig_0_quiver_consensus_429726_428581.

NADH to cytochrome bo oxidase electron transfer II
- H+ + NADH + Q → NAD + QH2 in the cytosol. NADH:ubiquinone oxidoreductase (EC 7.1.1.2, 1.6.5.3), encoded by (gnl_DSMZ_unitig_0_quiver_consensus_460468_461709 and gnl_DSMZ_unitig_0_quiver_consensus_464285_465196 and gnl_DSMZ_unitig_0_quiver_consensus_469077_470651) or gnl_DSMZ_unitig_0_quiver_consensus_3115298_3113712.

NADH to cytochrome bd oxidase electron transfer II
- H+ + NADH + Q → NAD + QH2 in the cytosol. NADH:ubiquinone oxidoreductase (EC 7.1.1.2, 1.6.5.3), encoded by (gnl_DSMZ_unitig_0_quiver_consensus_460468_461709 and gnl_DSMZ_unitig_0_quiver_consensus_464285_465196 and gnl_DSMZ_unitig_0_quiver_consensus_469077_470651) or gnl_DSMZ_unitig_0_quiver_consensus_3115298_3113712.

nitrate reduction VIIIb (dissimilatory)
- H+ + NADH + Q → NAD + QH2 in the cytosol. NADH:ubiquinone oxidoreductase (EC 7.1.1.2, 1.6.5.3), encoded by (gnl_DSMZ_unitig_0_quiver_consensus_460468_461709 and gnl_DSMZ_unitig_0_quiver_consensus_464285_465196 and gnl_DSMZ_unitig_0_quiver_consensus_469077_470651) or gnl_DSMZ_unitig_0_quiver_consensus_3115298_3113712.
- Nitrate + Ubiquinol-8 → H2O + Nitrite + Ubiquinone-8 in the cytosol. NarA (EC 1.7.5.1), encoded by gnl_DSMZ_unitig_0_quiver_consensus_3024148_3022745 and gnl_DSMZ_unitig_0_quiver_consensus_3027794_3024174.

menaquinol-4 biosynthesis II
- H+ + NADH + Q → NAD + QH2 in the cytosol. NADH:ubiquinone oxidoreductase (EC 7.1.1.2, 1.6.5.3), encoded by (gnl_DSMZ_unitig_0_quiver_consensus_460468_461709 and gnl_DSMZ_unitig_0_quiver_consensus_464285_465196 and gnl_DSMZ_unitig_0_quiver_consensus_469077_470651) or gnl_DSMZ_unitig_0_quiver_consensus_3115298_3113712.

sorgoleone biosynthesis
- 2 H+ + O2 + strcoa + 2 Ferrocytochrome b5 → 2 H2O + Oleoyl-CoA + 2 Ferricytochrome b5 in the cytosol. MGDG specific palmitate delta-7 desaturase  [SP:A8J015_CHLRE] (EC 1.14.19.1), encoded by gnl_DSMZ_unitig_0_quiver_consensus_769267_770331.

diacylglycerol and triacylglycerol biosynthesis
- Acyl-CoA + 1,2-Diacyl-sn-glycerol → H+ + CoA + Triglyceride in the cytosol. acyl-CoA:1,2-diacyl-sn-glycerol O-acyltransferase (EC 2.3.1.20, 2.3.1.124), encoded by gnl_DSMZ_unitig_0_quiver_consensus_2312636_2311857.

L-cysteine biosynthesis II (tRNA-dependent)
- H2O + N-Substituted aminoacyl-tRNA ⇌ H+ + tRNA + N-Substituted amino acid in the cytosol. Aminoacyl-tRNA aminoacylhydrolase (EC 3.1.1.29), encoded by gnl_DSMZ_unitig_0_quiver_consensus_2590874_2590311.

vancomycin resistance I
- H2O + Ala-Ala → 2 D-Alanine in the cytosol. D-Ala-D-Ala dipeptidase (EC 3.4.13.22), no gene assigned.

PWY0-501-1
- Octanoyl-ACP + Apoprotein → H+ + ACP + Protein N6-(octanoyl)lysine in the cytosol. octanoyl-[acp]:protein N6-octanoyltransferase (EC 2.3.1.181), encoded by gnl_DSMZ_unitig_0_quiver_consensus_1340422_1339799.

lipoate biosynthesis and incorporation I
- Octanoyl-ACP + Apoprotein → H+ + ACP + Protein N6-(octanoyl)lysine in the cytosol. octanoyl-[acp]:protein N6-octanoyltransferase (EC 2.3.1.181), encoded by gnl_DSMZ_unitig_0_quiver_consensus_1340422_1339799.

lipoate biosynthesis and incorporation III (Bacillus)
- Octanoyl-ACP + Apoprotein → H+ + ACP + Protein N6-(octanoyl)lysine in the cytosol. octanoyl-[acp]:protein N6-octanoyltransferase (EC 2.3.1.181), encoded by gnl_DSMZ_unitig_0_quiver_consensus_1340422_1339799.

lipoate biosynthesis and incorporation (yeast)
- Octanoyl-ACP + Apoprotein → H+ + ACP + Protein N6-(octanoyl)lysine in the cytosol. octanoyl-[acp]:protein N6-octanoyltransferase (EC 2.3.1.181), encoded by gnl_DSMZ_unitig_0_quiver_consensus_1340422_1339799.

demethylmenaquinol-9 biosynthesis
- 1-4-Dihydroxy-2-naphthoate + Farnesylfarnesylgeraniol → PPi + CO2 + 2-Demethylmenaquinol 8 in the cytosol. 1,4-dihydroxy-2-naphthoate octaprenyltransferase (EC 2.5.1.74), encoded by gnl_DSMZ_unitig_0_quiver_consensus_442107_441280.
- 1-4-Dihydroxy-2-naphthoate + all-trans-Hexaprenyl diphosphate → PPi + CO2 + 2-[(2E,6E,10E,14E,18E)-3,7,11,15,19,23-hexamethyltetracosa-2,6,10,14,18,22-hexaen-1-yl]naphthalene-1,4-diol in the cytosol. 1-4-dihydroxy-2-naphthoate-hexaprenyltransferase (EC 2.5.1.74), encoded by gnl_DSMZ_unitig_0_quiver_consensus_442107_441280.

demethylmenaquinol-8 biosynthesis I
- 1-4-Dihydroxy-2-naphthoate + Farnesylfarnesylgeraniol → PPi + CO2 + 2-Demethylmenaquinol 8 in the cytosol. 1,4-dihydroxy-2-naphthoate octaprenyltransferase (EC 2.5.1.74), encoded by gnl_DSMZ_unitig_0_quiver_consensus_442107_441280.
- 1-4-Dihydroxy-2-naphthoate + all-trans-Hexaprenyl diphosphate → PPi + CO2 + 2-[(2E,6E,10E,14E,18E)-3,7,11,15,19,23-hexamethyltetracosa-2,6,10,14,18,22-hexaen-1-yl]naphthalene-1,4-diol in the cytosol. 1-4-dihydroxy-2-naphthoate-hexaprenyltransferase (EC 2.5.1.74), encoded by gnl_DSMZ_unitig_0_quiver_consensus_442107_441280.

demethylmenaquinol-6 biosynthesis I
- 1-4-Dihydroxy-2-naphthoate + Farnesylfarnesylgeraniol → PPi + CO2 + 2-Demethylmenaquinol 8 in the cytosol. 1,4-dihydroxy-2-naphthoate octaprenyltransferase (EC 2.5.1.74), encoded by gnl_DSMZ_unitig_0_quiver_consensus_442107_441280.
- 1-4-Dihydroxy-2-naphthoate + all-trans-Hexaprenyl diphosphate → PPi + CO2 + 2-[(2E,6E,10E,14E,18E)-3,7,11,15,19,23-hexamethyltetracosa-2,6,10,14,18,22-hexaen-1-yl]naphthalene-1,4-diol in the cytosol. 1-4-dihydroxy-2-naphthoate-hexaprenyltransferase (EC 2.5.1.74), encoded by gnl_DSMZ_unitig_0_quiver_consensus_442107_441280.

demethylmenaquinol-4 biosynthesis
- 1-4-Dihydroxy-2-naphthoate + Farnesylfarnesylgeraniol → PPi + CO2 + 2-Demethylmenaquinol 8 in the cytosol. 1,4-dihydroxy-2-naphthoate octaprenyltransferase (EC 2.5.1.74), encoded by gnl_DSMZ_unitig_0_quiver_consensus_442107_441280.
- 1-4-Dihydroxy-2-naphthoate + all-trans-Hexaprenyl diphosphate → PPi + CO2 + 2-[(2E,6E,10E,14E,18E)-3,7,11,15,19,23-hexamethyltetracosa-2,6,10,14,18,22-hexaen-1-yl]naphthalene-1,4-diol in the cytosol. 1-4-dihydroxy-2-naphthoate-hexaprenyltransferase (EC 2.5.1.74), encoded by gnl_DSMZ_unitig_0_quiver_consensus_442107_441280.

glycogen biosynthesis II (from UDP-D-Glucose)
- branching glycogen → Glycogen in the cytosol. 1,4-alpha-glucan branching enzyme (glycogen -> bglycogen) (EC 2.4.1.18), encoded by gnl_DSMZ_unitig_0_quiver_consensus_882978_880846.
- Amylose ⇌ Glycogen in the cytosol. 1,4-alpha-glucan branching enzyme (EC 2.4.1.18), encoded by gnl_DSMZ_unitig_0_quiver_consensus_882978_880846.

pyruvate to cytochrome bo oxidase electron transfer
- H2O + Pyruvate + Ubiquinone-8 → CO2 + Acetate + Ubiquinol-8 in the cytosol. pyruvic (cytochrome b1) dehydrogenase (EC 1.2.5.1, 1.2.2.2), encoded by gnl_DSMZ_unitig_0_quiver_consensus_1050296_1052017 or gnl_DSMZ_unitig_0_quiver_consensus_932292_934139.

pyruvate to cytochrome bd oxidase electron transfer
- H2O + Pyruvate + Ubiquinone-8 → CO2 + Acetate + Ubiquinol-8 in the cytosol. pyruvic (cytochrome b1) dehydrogenase (EC 1.2.5.1, 1.2.2.2), encoded by gnl_DSMZ_unitig_0_quiver_consensus_1050296_1052017 or gnl_DSMZ_unitig_0_quiver_consensus_932292_934139.

acetoin degradation
- NAD + CoA + ACTN → H+ + NADH + Acetyl-CoA + Acetaldehyde in the cytosol. acetyl-CoA:acetoin O-acetyltransferase (EC 2.3.1.190), encoded by gnl_DSMZ_unitig_0_quiver_consensus_2909720_2908761.

L-malate degradation I
- H+ + L-Malate → CO2 + L-Lactate in the cytosol. malolactic enzyme (EC 4.1.1.101), encoded by gnl_DSMZ_unitig_0_quiver_consensus_146075_147256 or gnl_DSMZ_unitig_0_quiver_consensus_779870_780994.

nitrate reduction I (denitrification)
- Nitrate + Ubiquinol-8 → H2O + Nitrite + Ubiquinone-8 in the cytosol. NarA (EC 1.7.5.1), encoded by gnl_DSMZ_unitig_0_quiver_consensus_3024148_3022745 and gnl_DSMZ_unitig_0_quiver_consensus_3027794_3024174.

nitrate reduction III (dissimilatory)
- Nitrate + Ubiquinol-8 → H2O + Nitrite + Ubiquinone-8 in the cytosol. NarA (EC 1.7.5.1), encoded by gnl_DSMZ_unitig_0_quiver_consensus_3024148_3022745 and gnl_DSMZ_unitig_0_quiver_consensus_3027794_3024174.

nitrate reduction VIII (dissimilatory)
- Nitrate + Ubiquinol-8 → H2O + Nitrite + Ubiquinone-8 in the cytosol. NarA (EC 1.7.5.1), encoded by gnl_DSMZ_unitig_0_quiver_consensus_3024148_3022745 and gnl_DSMZ_unitig_0_quiver_consensus_3027794_3024174.

nitrate reduction VII (denitrification)
- Nitrate + Ubiquinol-8 → H2O + Nitrite + Ubiquinone-8 in the cytosol. NarA (EC 1.7.5.1), encoded by gnl_DSMZ_unitig_0_quiver_consensus_3024148_3022745 and gnl_DSMZ_unitig_0_quiver_consensus_3027794_3024174.

spermine and spermidine degradation I
- H2O + O2 + Spermine → H2O2 + 3-Aminopropanal + Spermidine in the cytosol. spermidine:oxygen oxidoreductase (spermidine-forming) (EC 1.5.3.17, 1.5.3.16), encoded by gnl_DSMZ_unitig_0_quiver_consensus_3014363_3013674.
- H2O + O2 + N1-Acetylspermine → H2O2 + 3-Aminopropanal + N1-Acetylspermidine in the cytosol. Polyamine oxidase (EC 1.5.3.17, 1.5.3.16), encoded by gnl_DSMZ_unitig_0_quiver_consensus_3014363_3013674.

spermine and spermidine degradation III
- H2O + O2 + Spermine → H2O2 + 3-Aminopropanal + Spermidine in the cytosol. spermidine:oxygen oxidoreductase (spermidine-forming) (EC 1.5.3.17, 1.5.3.16), encoded by gnl_DSMZ_unitig_0_quiver_consensus_3014363_3013674.
- H2O + O2 + N1-Acetylspermine → H2O2 + 3-Aminopropanal + N1-Acetylspermidine in the cytosol. Polyamine oxidase (EC 1.5.3.17, 1.5.3.16), encoded by gnl_DSMZ_unitig_0_quiver_consensus_3014363_3013674.

gossypol biosynthesis
- 2 H2O + 4 Semidione → O2 + 4 Benzenediol in the cytosol. Benzenediol:oxygen oxidoreductase (EC 1.10.3.2), encoded by gnl_DSMZ_unitig_0_quiver_consensus_3262778_3264028.

L-homomethionine biosynthesis
- L-Methionine + 2-Oxo acid ⇌ H+ + L-Amino acid + 4-methylthio 2-oxobutyrate in the cytosol. L-methionine:2-oxo-acid aminotransferase (EC 2.6.1.88), encoded by gnl_DSMZ_unitig_0_quiver_consensus_1013867_1012731.

dimethylsulfoniopropanoate biosynthesis III (algae and phytoplankton)
- L-Methionine + 2-Oxo acid ⇌ H+ + L-Amino acid + 4-methylthio 2-oxobutyrate in the cytosol. L-methionine:2-oxo-acid aminotransferase (EC 2.6.1.88), encoded by gnl_DSMZ_unitig_0_quiver_consensus_1013867_1012731.

trans-4-hydroxy-L-proline degradation I
- 2-Oxoglutarate + (2S,4R)-2-amino-4-hydroxypentanedioate ⇌ L-Glutamate + (2R)-2-hydroxy-4-oxopentanedioate in the cytosol. L-erythro-4-Hydroxyglutamate:2-oxoglutarate aminotransferase (EC 2.6.1.1), encoded by gnl_DSMZ_unitig_0_quiver_consensus_539449_538238.

bile acid 7alpha-dehydroxylation
- NAD + 3-dehydrocholoyl-CoA → H+ + NADH + 3-dehydro-delta4-choloyl-CoA in the cytosol. BAI3OXO-OXRED-RXN (EC 1.3.1.115), encoded by gnl_DSMZ_unitig_0_quiver_consensus_1314037_1316043 or gnl_DSMZ_unitig_0_quiver_consensus_2569417_2567417.
- NAD + 3-dehydrochenodeoxycholoyl-CoA ⇌ H+ + NADH + 7alpha-hydroxy-3-oxochol-4-en-24-oyl-CoA in the cytosol. 3-oxocholoyl-CoA 4-desaturase (EC 1.3.1.115), encoded by gnl_DSMZ_unitig_0_quiver_consensus_1314037_1316043 or gnl_DSMZ_unitig_0_quiver_consensus_2569417_2567417.

tRNA splicing I
- H2O + ADP ribose 1''-phosphate → Phosphate + ADPribose in the cytosol. ADP-ribose 1''-phosphate phosphohydrolase (EC 3.1.3.84), no gene assigned.

acetate formation from acetyl-CoA (succinate)
- Acetyl-CoA + Succinate ⇌ Acetate + Succinyl-CoA in the cytosol. RXN-8807 (EC 2.8.3.18), encoded by gnl_DSMZ_unitig_0_quiver_consensus_1325691_1324186.

L-alanine biosynthesis III
- L-Cysteine + a [ThiI sulfur-carrier protein]-L-cysteine → L-Alanine + a ThiI persulfide in the cytosol. RXN-9787 (EC 2.8.1.7), encoded by gnl_DSMZ_unitig_0_quiver_consensus_1491037_1490000 or gnl_DSMZ_unitig_0_quiver_consensus_1709110_1707890 or gnl_DSMZ_unitig_0_quiver_consensus_907843_908919.
- 2 Reducedferredoxin + a ThiI persulfide + Adenylated-ThiS-Proteins → AMP + 2 Oxidizedferredoxin + a [ThiI sulfur-carrier protein]-L-cysteine + C-terminal Gly-NH-CH(2)-C(O)SH residue in the cytosol. RXN-9788 (EC 2.8.1.7), encoded by gnl_DSMZ_unitig_0_quiver_consensus_1491037_1490000 or gnl_DSMZ_unitig_0_quiver_consensus_1709110_1707890 or gnl_DSMZ_unitig_0_quiver_consensus_907843_908919.

molybdopterin biosynthesis
- L-Cysteine + a [ThiI sulfur-carrier protein]-L-cysteine → L-Alanine + a ThiI persulfide in the cytosol. RXN-9787 (EC 2.8.1.7), encoded by gnl_DSMZ_unitig_0_quiver_consensus_1491037_1490000 or gnl_DSMZ_unitig_0_quiver_consensus_1709110_1707890 or gnl_DSMZ_unitig_0_quiver_consensus_907843_908919.
- 2 Reducedferredoxin + a ThiI persulfide + Adenylated-ThiS-Proteins → AMP + 2 Oxidizedferredoxin + a [ThiI sulfur-carrier protein]-L-cysteine + C-terminal Gly-NH-CH(2)-C(O)SH residue in the cytosol. RXN-9788 (EC 2.8.1.7), encoded by gnl_DSMZ_unitig_0_quiver_consensus_1491037_1490000 or gnl_DSMZ_unitig_0_quiver_consensus_1709110_1707890 or gnl_DSMZ_unitig_0_quiver_consensus_907843_908919.

[2Fe-2S] iron-sulfur cluster biosynthesis
- L-Cysteine + a [ThiI sulfur-carrier protein]-L-cysteine → L-Alanine + a ThiI persulfide in the cytosol. RXN-9787 (EC 2.8.1.7), encoded by gnl_DSMZ_unitig_0_quiver_consensus_1491037_1490000 or gnl_DSMZ_unitig_0_quiver_consensus_1709110_1707890 or gnl_DSMZ_unitig_0_quiver_consensus_907843_908919.
- 2 Reducedferredoxin + a ThiI persulfide + Adenylated-ThiS-Proteins → AMP + 2 Oxidizedferredoxin + a [ThiI sulfur-carrier protein]-L-cysteine + C-terminal Gly-NH-CH(2)-C(O)SH residue in the cytosol. RXN-9788 (EC 2.8.1.7), encoded by gnl_DSMZ_unitig_0_quiver_consensus_1491037_1490000 or gnl_DSMZ_unitig_0_quiver_consensus_1709110_1707890 or gnl_DSMZ_unitig_0_quiver_consensus_907843_908919.

tRNA-uridine 2-thiolation and selenation (bacteria)
- L-Cysteine + a [ThiI sulfur-carrier protein]-L-cysteine → L-Alanine + a ThiI persulfide in the cytosol. RXN-9787 (EC 2.8.1.7), encoded by gnl_DSMZ_unitig_0_quiver_consensus_1491037_1490000 or gnl_DSMZ_unitig_0_quiver_consensus_1709110_1707890 or gnl_DSMZ_unitig_0_quiver_consensus_907843_908919.
- 2 Reducedferredoxin + a ThiI persulfide + Adenylated-ThiS-Proteins → AMP + 2 Oxidizedferredoxin + a [ThiI sulfur-carrier protein]-L-cysteine + C-terminal Gly-NH-CH(2)-C(O)SH residue in the cytosol. RXN-9788 (EC 2.8.1.7), encoded by gnl_DSMZ_unitig_0_quiver_consensus_1491037_1490000 or gnl_DSMZ_unitig_0_quiver_consensus_1709110_1707890 or gnl_DSMZ_unitig_0_quiver_consensus_907843_908919.

bis(guanylyl molybdopterin) cofactor sulfurylation
- L-Cysteine + a [ThiI sulfur-carrier protein]-L-cysteine → L-Alanine + a ThiI persulfide in the cytosol. RXN-9787 (EC 2.8.1.7), encoded by gnl_DSMZ_unitig_0_quiver_consensus_1491037_1490000 or gnl_DSMZ_unitig_0_quiver_consensus_1709110_1707890 or gnl_DSMZ_unitig_0_quiver_consensus_907843_908919.
- 2 Reducedferredoxin + a ThiI persulfide + Adenylated-ThiS-Proteins → AMP + 2 Oxidizedferredoxin + a [ThiI sulfur-carrier protein]-L-cysteine + C-terminal Gly-NH-CH(2)-C(O)SH residue in the cytosol. RXN-9788 (EC 2.8.1.7), encoded by gnl_DSMZ_unitig_0_quiver_consensus_1491037_1490000 or gnl_DSMZ_unitig_0_quiver_consensus_1709110_1707890 or gnl_DSMZ_unitig_0_quiver_consensus_907843_908919.

cytidylyl molybdenum cofactor sulfurylation
- L-Cysteine + a [ThiI sulfur-carrier protein]-L-cysteine → L-Alanine + a ThiI persulfide in the cytosol. RXN-9787 (EC 2.8.1.7), encoded by gnl_DSMZ_unitig_0_quiver_consensus_1491037_1490000 or gnl_DSMZ_unitig_0_quiver_consensus_1709110_1707890 or gnl_DSMZ_unitig_0_quiver_consensus_907843_908919.
- 2 Reducedferredoxin + a ThiI persulfide + Adenylated-ThiS-Proteins → AMP + 2 Oxidizedferredoxin + a [ThiI sulfur-carrier protein]-L-cysteine + C-terminal Gly-NH-CH(2)-C(O)SH residue in the cytosol. RXN-9788 (EC 2.8.1.7), encoded by gnl_DSMZ_unitig_0_quiver_consensus_1491037_1490000 or gnl_DSMZ_unitig_0_quiver_consensus_1709110_1707890 or gnl_DSMZ_unitig_0_quiver_consensus_907843_908919.

D-myo-inositol (1,4,5)-trisphosphate degradation
- H2O + D-glucose-6-phosphate → Phosphate + L-Inositol in the cytosol. myo-Inositol Synthesis (EC 5.5.1.4), encoded by gnl_DSMZ_unitig_0_quiver_consensus_3326193_3327296.

bile acid 7beta-dehydroxylation
- H+ + NADH + 12alpha-Hydroxy-3-oxochola-4,6-dienoate → NAD + 12-alpha-hydroxy-3 oxochol-4-enoate in the cytosol. 3-dehydro-bile acid Δ4,6-reductase (EC 1.3.1.116), encoded by gnl_DSMZ_unitig_0_quiver_consensus_1314028_1315566 or gnl_DSMZ_unitig_0_quiver_consensus_2569417_2567417.
- H+ + NADH + 3-oxochol-4,6-dienoate-c0 → NAD + 3-oxochol-4-en-24-oate-c0 in the cytosol. 3-dehydro-bile acid Δ4,6-reductase (EC 1.3.1.116), encoded by gnl_DSMZ_unitig_0_quiver_consensus_1314028_1315566 or gnl_DSMZ_unitig_0_quiver_consensus_2569417_2567417.

5,6-dimethylbenzimidazole biosynthesis II (anaerobic)
- NADH + S-Adenosyl-L-methionine + AIR → Phosphate + H+ + NH3 + NAD + Formate + L-Methionine + 5'-Deoxyadenosine + 5-hydroxybenzimidazole in the cytosol. 5-hydroxybenzimidazole synthase (EC 4.1.99.23), encoded by gnl_DSMZ_unitig_0_quiver_consensus_645507_647198.

PWY-8095
- NADH + S-Adenosyl-L-methionine + AIR → Phosphate + H+ + NH3 + NAD + Formate + L-Methionine + 5'-Deoxyadenosine + 5-hydroxybenzimidazole in the cytosol. 5-hydroxybenzimidazole synthase (EC 4.1.99.23), encoded by gnl_DSMZ_unitig_0_quiver_consensus_645507_647198.

PWY-8096
- NADH + S-Adenosyl-L-methionine + AIR → Phosphate + H+ + NH3 + NAD + Formate + L-Methionine + 5'-Deoxyadenosine + 5-hydroxybenzimidazole in the cytosol. 5-hydroxybenzimidazole synthase (EC 4.1.99.23), encoded by gnl_DSMZ_unitig_0_quiver_consensus_645507_647198.

PWY-8097
- NADH + S-Adenosyl-L-methionine + AIR → Phosphate + H+ + NH3 + NAD + Formate + L-Methionine + 5'-Deoxyadenosine + 5-hydroxybenzimidazole in the cytosol. 5-hydroxybenzimidazole synthase (EC 4.1.99.23), encoded by gnl_DSMZ_unitig_0_quiver_consensus_645507_647198.

pyruvate fermentation to propanoate II (acrylate pathway)
- NADH + Acrylyl-CoA → NAD + Propionyl-CoA in the cytosol. acryloyl-CoA reductase (EC 1.3.1.95), encoded by gnl_DSMZ_unitig_0_quiver_consensus_2195484_2194336 or gnl_DSMZ_unitig_0_quiver_consensus_2367117_2365975 or gnl_DSMZ_unitig_0_quiver_consensus_2391939_2390740 or gnl_DSMZ_unitig_0_quiver_consensus_3282216_3283349 or gnl_DSMZ_unitig_0_quiver_consensus_347836_346730 or gnl_DSMZ_unitig_0_quiver_consensus_45090_46202 or gnl_DSMZ_unitig_0_quiver_consensus_702826_704010.

(1,4)-beta-D-xylan degradation
- 9 H2O + Xylan-b-1-4-e0 → 10 Xylose in the extracellular space. Extracellular xylooligosaccharide degradation (EC 3.2.1.37), encoded by gnl_DSMZ_unitig_0_quiver_consensus_1504673_1503336.

trehalose biosynthesis V
- H2O + Glycogen → Maltose + Amylotriose in the extracellular space. debranching enzyme, glycogen α-1,6-glucanohydrolase (EC 3.2.1.68), encoded by gnl_DSMZ_unitig_0_quiver_consensus_892637_890832.